GCA_003315195.1 (dienerlab/2026_strain_course): 1,3-dimethylbenzene degradation to 3-methylbenzoate
Organism: an organism or community that the file does not name
7 reactions and 3 genes.

1. 4-hydroxybenzaldehyde:NAD+ oxidoreductase (rxn00957_c0), EC 1.2.1.28
   H2O + NAD + p-Hydroxybenzaldehyde <=> 2 H+ + NADH + 4-Hydroxybenzoate  (cytosol)
   Genes: QNRV01000001_1_62 or QNRV01000014_1_13 or QNRV01000023_1_28

2. Benzaldehyde:NAD+ oxidoreductase (rxn01032_c0), EC 1.2.1.29
   H2O + NAD + Benzaldehyde <=> 2 H+ + NADH + Benzoate  (cytosol)
   Genes: QNRV01000001_1_62 or QNRV01000014_1_13 or QNRV01000023_1_28

3. p-Methylbenzaldehyde:NADP+ oxidoreductase (rxn03601_c0), EC 1.2.1.28
   H2O + NADP + p-Tolualdehyde <=> 2 H+ + NADPH + Toluate  (cytosol)
   Genes: QNRV01000001_1_62

4. rxn03934 (rxn03934_c0), EC 1.2.1.28
   H2O + NADP + o-Tolualdehyde <=> 2 H+ + NADPH + o-Toluate  (cytosol)
   Genes: QNRV01000001_1_62

5. rxn03935 (rxn03935_c0), EC 1.2.1.28
   H2O + NADP + m-Tolualdehyde <=> 2 H+ + NADPH + m-toluate  (cytosol)
   Genes: QNRV01000001_1_62

6. Benzaldehyde dehydrogenase (rxn12781_c0), EC 1.2.1.28
   H2O + NAD + m-Tolualdehyde <=> 2 H+ + NADH + m-toluate  (cytosol)
   Genes: QNRV01000001_1_62

7. 3-hydroxybenzaldehyde:NAD+ oxidoreductase (rxn07482_c0), EC 1.2.1.28
   H2O + NAD + 3-Hydroxybenzaldehyde <=> 2 H+ + NADH + 3-Hydroxybenzoate  (cytosol)
   Genes: QNRV01000001_1_62 or QNRV01000014_1_13 or QNRV01000023_1_28

Genes: QNRV01000001_1_62, QNRV01000014_1_13, QNRV01000023_1_28